Arginine and proline metabolism in Clostridium difficile CD196
Subsystem of AGORA 1.03 Clostridium difficile CD196, a genome-scale metabolic model of Clostridium difficile CD196. It holds 21 reactions and 38 genes.

- 5-Deoxyadenosine + H2O => 5-deoxyribose + Adenine in the cytosol. 5-deoxyadenosine nuclosidase, no gene assigned.
- N(2)-acetyl-L-ornithine + Carbamoyl phosphate => N-Acetyl-L-citrulline + phosphate in the cytosol. N-acetylornithine carbamoyltransferase, encoded by 645462.11.peg.2015.
- N(2)-acetyl-L-ornithine + 2-Oxoglutarate <=> 2-acetamido-5-oxopentanoate + L-glutamate(1-) in the cytosol. acetylornithine transaminase (EC 2.6.1.11), encoded by 645462.11.peg.2016.
- N(2)-acetyl-L-ornithine + L-glutamate(1-) <=> N-acetyl-L-glutamate(2-) + Ornithine in the cytosol. ornithine transacetylase (EC 2.3.1.35), encoded by 645462.11.peg.155 or 645462.11.peg.2018 or 645462.11.peg.2067 or 645462.11.peg.3185 or 645462.11.peg.327.
- N-acetyl-L-glutamate(2-) + ATP => N-acetyl-L-gamma-glutamyl phosphate(3-) + ADP in the cytosol. acetylglutamate kinase (EC 2.7.2.8), encoded by 645462.11.peg.2017.
- Ornithine => Ammonium + L-proline in the cytosol. ornithine cyclodeaminase (EC 4.3.1.12), encoded by 645462.11.peg.507 or 645462.11.peg.264.
- NADP+ + L-proline <=> 1-Pyrroline-5-carboxylate + 2 H+ + NADPH in the cytosol. L-ProlineNADP+ 5-oxidoreductase, encoded by 645462.11.peg.1431 or 645462.11.peg.3296.
- NAD+ + L-proline => 1-Pyrroline-5-carboxylate + 2 H+ + NADH in the cytosol. L-ProlineNAD+ 5-Oxidoreductase (EC 1.5.1.2, 1.5.99.8), encoded by 645462.11.peg.1431 or 645462.11.peg.3296.
- FAD + L-proline => 1-Pyrroline-5-carboxylate + FADH2 + H+ in the cytosol. Proline Dehydrogenase (EC 1.5.-.-, 1.5.99.8), no gene assigned.
- L-proline <=> D-proline in the cytosol. proline racemase, encoded by 645462.11.peg.3248.
- 5-Aminopentanoate + Lipoate <=> dihydrolipoate + H+ + D-proline in the cytosol. 5-Aminopentanoate:lipoate oxidoreductase (cyclizing), encoded by (645462.11.peg.3251 or 645462.11.peg.3256 or 645462.11.peg.3250) or (645462.11.peg.3252 or 645462.11.peg.3254) or (645462.11.peg.3251 or 645462.11.peg.3256 or 645462.11.peg.3250).
- H+ + NADH + D-proline => 5-Aminopentanoate + NAD+ in the cytosol. D-proline reductase, no gene assigned.
- S-Adenosyl-L-methionine + H+ => S-Adenosylmethioninamine + CO2 in the cytosol. Adenosylmethionine Decarboxylase (EC 4.1.1.50), no gene assigned.
- Allophanate + H2O + 3 H+ => 2 CO2 + 2 Ammonium in the cytosol. allophanate hydrolase (EC 3.5.1.54), encoded by 645462.11.peg.1313 and 645462.11.peg.1314.
- L-argininium(1+) + H+ => agmatinium(2+) + CO2 in the cytosol. arginine decarboxylase (EC 4.1.1.19), encoded by 645462.11.peg.3555 or 645462.11.peg.882.
- agmatinium(2+) + H2O => Putrescine + Urea in the cytosol. agmatinase (EC 3.5.3.11), encoded by 645462.11.peg.885.
- 2-Oxoglutarate + erythro-4-hydroxy-L-glutamate(1-) => 4-hydroxy-2-oxoglutarate(2-) + L-glutamate(1-) in the cytosol. L-Erythro-4-Hydroxyglutamate:2-Oxoglutarate Aminotransferase (EC 2.6.1.23), encoded by 645462.11.peg.998 or 645462.11.peg.2479 or 645462.11.peg.3424 or 645462.11.peg.2834 or 645462.11.peg.1261 or 645462.11.peg.2240 or 645462.11.peg.2365 or 645462.11.peg.121 or 645462.11.peg.1335 or 645462.11.peg.2273 or 645462.11.peg.3354.
- 4-hydroxy-2-oxoglutarate(2-) <=> glyoxylate + pyruvate in the cytosol. 2-dehydro-3-deoxy-phosphogluconate aldolase (EC 4.1.3.16, 4.1.3.42), encoded by (645462.11.peg.3678 or 645462.11.peg.3664) and 645462.11.peg.3664.
- trans-4-hydroxy-L-proline => 1-Pyrroline-5-carboxylate + H2O + H+ in the cytosol. Hydroxyproline dehydratase, no gene assigned.
- 5-Methylthioadenosine + H2O => 5-Methylthio-D-ribose + Adenine in the cytosol. methylthioadenosine nucleosidase (EC 3.2.2.16, 3.2.2.9), encoded by (645462.11.peg.2603 or 645462.11.peg.2567) and (645462.11.peg.2603 or 645462.11.peg.2567).
- trans-4-hydroxy-L-proline + FAD <=> L-1-Pyrroline-3-hydroxy-5-carboxylate + FADH2 + H+ in the cytosol. Proline dehydrogenase (trans-4-Hydroxy-L-proline), no gene assigned.

Genes: 645462.11.peg.3251, 645462.11.peg.3256, 645462.11.peg.3250, 645462.11.peg.3252, 645462.11.peg.3254, 645462.11.peg.2017, 645462.11.peg.2015, 645462.11.peg.2016, 645462.11.peg.885, 645462.11.peg.1313, 645462.11.peg.1314, 645462.11.peg.3555, 645462.11.peg.882, 645462.11.peg.3678, 645462.11.peg.3664, 645462.11.peg.998, 645462.11.peg.2479, 645462.11.peg.3424, 645462.11.peg.2834, 645462.11.peg.1261, 645462.11.peg.2240, 645462.11.peg.2365, 645462.11.peg.121, 645462.11.peg.1335, 645462.11.peg.2273, 645462.11.peg.3354, 645462.11.peg.2603, 645462.11.peg.2567, 645462.11.peg.507, 645462.11.peg.264, 645462.11.peg.155, 645462.11.peg.2018, 645462.11.peg.2067, 645462.11.peg.3185, 645462.11.peg.327, 645462.11.peg.1431, 645462.11.peg.3296, 645462.11.peg.3248